ModelinRefCondition_dgdg183_9_12_15_c (bgoli/cbmpy-dev): Nitrogen metabolism
Organism: an organism or community that the file does not name
5 reactions.
The model file names no subsystems; reactions are grouped by the subsystem or pathway that their identifiers have in BiGG, VMH, KEGG or MetaCyc, so a group may be only a fragment of its pathway.

1. ferredoxin-nitrate reductase, EC 1.7.7.2
   2 H+ + 2 Reduced ferredoxin + Nitrate → H2O + 2 Oxidized ferredoxin + Nitric acid  (cytosol)

2. Ferredoxin-Nitrite Reductase, EC 1.7.7.1
   8 H+ + 6 Reduced ferredoxin + Nitric acid → 2 H2O + Ammonium + 6 Oxidized ferredoxin  (cytosol)

3. Cyanate aminohydrolase, EC 4.2.1.104
   3 H+ + Bicarbonate + Cyanate → 2 CO2 + Ammonium  (cytosol)

4. L-glutamate_ferredoxin oxidoreductase, EC 1.4.7.1
   2 H+ + 2-Oxoglutarate + L-Glutamine + 2 Reduced ferredoxin → 2 L-Glutamate + 2 Oxidized ferredoxin  (cytosol)

5. glycine cleavage system, cytosol, EC 1.4.4.2, 1.8.1.4, 2.1.2.10
   NADH + CO2 + Ammonium + 5,10-Methylenetetrahydrofolate → NAD+ + 5,6,7,8-Tetrahydrofolate + Glycine  (cytosol)